One subsystem of pseudomonas_carveme (bnsb-lab-iith/NAViFluX), a genome-scale metabolic model of an organism or community that the file does not name: 7 reactions and 7 genes.
The model file names no subsystems; reactions are grouped by the subsystem or pathway that their identifiers have in BiGG, VMH, KEGG or MetaCyc, so a group may be only a fragment of its pathway.

1. Adenosine 5'-phosphosulfate reductase;, EC 1.8.4.10
   Adenosine 5'-phosphosulfate + Reduced thioredoxin → AMP + 2 H+ + Sulfite + Oxidized thioredoxin  (cytosol)
   Genes: (NP_250447.1 and NP_251167.1) or (NP_250447.1 and NP_252750.1) or (NP_250447.1 and NP_253927.1)
   KEGG R07176; MetaNetX MNXR95901

2. Thiosulfate Reductase, EC 2.8.1.3
   Oxidized glutathione + Hydrogen sulfide + Sulfite → 2 Reduced glutathione + Thiosulfate  (cytosol)
   Rhea 14505, 14506; KEGG R01875; MetaNetX MNXR104963

3. Adenosine 5  phosphosulfate reductase
   Adenosine 5'-phosphosulfate + Glutaredoxin (reduced) → AMP + Glutaredoxin (oxidized) + 2 H+ + Sulfite  (cytosol)
   Genes: NP_250447.1 or (NP_250447.1 and NP_253816.1)

4. FMNH2 dependent monooxygenase  pentanesulfonate
   Reduced FMN + O2 + Pentanesulfonate → FMN C17H19N4O9P + H2O + H+ + Pentanal + Sulfite  (cytosol)
   Genes: NP_252134.1
   MetaNetX MNXR99493

5. FMNH2 dependent dimethylsulfone monooxygenase
   Dimethyl sulfone + 2 Reduced FMN + 2 O2 → Formaldehyde + 2 FMN C17H19N4O9P + 2 H2O + 5 H+ + Methanesulfonate  (cytosol)
   Genes: NP_252643.1

6. FMNH2 dependent monooxygenase
   Reduced FMN + O2 + Taurine → Aminoacetaldehyde + FMN C17H19N4O9P + H2O + H+ + Sulfite  (cytosol)
   Genes: NP_252134.1
   MetaNetX MNXR99498

7. Aminoacetaldehyde oxidation
   Aminoacetaldehyde + H2O + NAD+ ⇌ Glycine + 2 H+ + NADH  (cytosol)
   MetaNetX MNXR95752

Genes: NP_250447.1, NP_251167.1, NP_252750.1, NP_253927.1, NP_253816.1, NP_252134.1, NP_252643.1

Subsystem: Sulfur metabolism